1196160.3 (emmamglass/PATHGENN), a genome-scale metabolic model of Listeria monocytogenes serotype 4b str. 81-0592: subsystems with one or two reactions
The model file names no subsystems; reactions are grouped by the subsystem or pathway that their identifiers have in BiGG, VMH, KEGG or MetaCyc, so a group may be only a fragment of its pathway.
The model names genes by KEGG entries, such as tpro:Ga0080559_TMP3676. These are probably homologs, not this organism's own genes.

glycerol degradation V
1. Phosphoenolpyruvate:glycerone phosphotransferase, EC 2.7.1.121
   Phosphoenolpyruvate + Glycerone => Pyruvate + Glycerone-phosphate  (cytosol)
   Genes: tpro:Ga0080559_TMP3676 or lmf:LMOf2365_2674 or cai:Caci_1098 or lmf:LMOf2365_0371 or labt:FIU93_29430 or lmf:LMOf2365_0368 or lmf:LMOf2365_2675 or lmf:LMOf2365_0367 or ssm:Spirs_2699 or stb:SGPB_0920 or oan:Oant_4071 or lmf:LMOf2365_2676

Chloroalkane and chloroalkene degradation
1. Reduced Ferredoxin:Acetylene Oxidoreductase (Atp-Hydrolysing), EC 1.18.6.1
   Ethyne + H2O + ATP + H+ + Reducedferredoxin <=> Ethylene + ADP + Phosphate + Oxidizedferredoxin  (cytosol)
   Genes: cad:Curi_c03680 or mig:Metig_1207
2. cis-3-Chloro-2-propene-1-ol:NAD+ oxidoreductase, EC 1.1.1.1
   cis-3-Chloro-2-propene-1-ol + NAD <=> cis-3-Chloroallyl aldehyde + NADH + H+  (cytosol)
   Genes: btw:BF38_4662 or reh:H16_B1699 or lmf:LMOf2365_1656

molybdenum cofactor biosynthesis
1. ATP:molybdopterin adenylyltransferase, EC 2.7.7.75
   Molybdopterin + ATP <=> 5'-O-{[({[(5aR,8R,9aR)-2-amino-4-oxo-6-sulfanyl-7-sulfido-3,5,5a,8,9a,10-hexahydro-4H-pyrano[3,2-g]pteridin-8-yl]methoxy}phosphinato)oxy]phosphinato}adenosine + PPi  (cytosol)
   Genes: lmf:LMOf2365_1069 or rpne:NCTC8284_03738
2. Adenylyl-Molybdopterin:Molybdate Molybdate Transferase (Amp-Forming), EC 2.10.1.1
   Molybdate + H+ + 5'-O-{[({[(5aR,8R,9aR)-2-amino-4-oxo-6-sulfanyl-7-sulfido-3,5,5a,8,9a,10-hexahydro-4H-pyrano[3,2-g]pteridin-8-yl]methoxy}phosphinato)oxy]phosphinato}adenosine <=> Mo-molybdopterin + H2O + AMP  (cytosol)
   Genes: iva:Isova_2221 or dsh:Dshi_3284 or lmf:LMOf2365_1063 or aai:AARI_04680

N-Glycan biosynthesis
1. Dolichyl-phosphate beta-glucosyltransferase, EC 2.4.1.117
   UDP-glucose + Dolichyl phosphate + H+ <=> UDP + Dolichyl beta-D-glucosyl phosphate  (cytosol)
   Genes: srd:SD10_15760
2. GDPmannose:dolichyl-phosphate O-beta-D-mannosyltransferase, EC 2.4.1.83
   H+ + GDP-mannose + Dolichyl phosphate <=> Dolichyl phosphate D-mannose + GDP  (cytosol)
   Genes: nph:NP_4658A

Ascorbate and aldarate metabolism
1. rxn07486, EC 2.7.1.69
   L-Ascorbate + Protein N-pros-phosphohistidine <=> L-Ascorbate 6-phosphate + Protein histidine  (cytosol)
   Genes: crn:CAR_c15250 or sga:GALLO_2114 or bli:BL01774 or pih:UB51_09680 or bcir:C2I06_15950 or lmf:LMOf2365_2623 or lmt:LMRG_02194 or blh:BaLi_c05120 or lmoq:LM6179_0061

superpathway of (Kdo)2-lipid A biosynthesis
1. D-Arabinose-5-Phosphate Aldose-Ketose-Isomerase, EC 5.3.1.13
   D-Ribulose5-phosphate <=> D-Arabinose5-phosphate  (cytosol)
   Genes: lmf:LMOf2365_0531

Steroid degradation
1. Androsta-1,4-Diene-3,17-Dione,Nadh:Oxygen Oxidoreductase (9Alpha-Hydroxylating), EC 1.14.13.142
   1,4-Androstadiene-3,17-dione + NADH + O2 + H+ => 9alpha-Hydroxyandrosta-1,4-diene-3,17-dione + H2O + NAD  (cytosol)
   Genes: gmr:GmarT_59890

Biosynthesis of ansamycins
1. 1-deoxy-1-imino-D-erythrose 4-phosphate synthase, EC 2.2.1.1
   Aminofructose 6-phosphate + ribose-5-phosphate <=> Iminoerythrose 4-phosphate + Sedoheptulose7-phosphate  (cytosol)
   Genes: lmf:LMOf2365_1323 or lmf:LMOf2365_1053 or lmf:LMOf2365_2640 or lmf:LMOf2365_0362 or apv:Apar_0129 or lmf:LMOf2365_1054
2. rxn04447
   NAD + UDP-glucose <=> UDP-3-ketoglucose + NADH + H+  (cytosol)
   Genes: saq:Sare_1256

Carbon fixation in photosynthetic organisms
1. Transketolase, Putative, EC 2.2.1.1
   D-fructose-6-phosphate + Glyceraldehyde3-phosphate <=> D-Erythrose4-phosphate + D-Xylulose5-phosphate  (cytosol)
   Genes: lmf:LMOf2365_1323 or lmf:LMOf2365_1053 or lmf:LMOf2365_2640 or lmf:LMOf2365_0362 or apv:Apar_0129 or lmf:LMOf2365_1054
2. Sedoheptulose 1,7-Bisphosphate D-Glyceraldehyde-3-Phosphate-Lyase, EC 4.1.2.-, 4.1.2.13
   Glycerone-phosphate + D-Erythrose4-phosphate <=> Sedoheptulose 1,7-bisphosphate  (cytosol)
   Genes: lmf:LMOf2365_2167 or lmf:LMOf2365_2168 or lmf:LMOf2365_0379

Biosynthesis of unsaturated fatty acids
1. rxn07573, EC 1.1.1.-
   3-Oxostearoyl-CoA + NADPH + H+ <=> 3-Hydroxystearoyl-CoA + NADP  (cytosol)
   Genes: lmn:LM5578_2009 or euu:ADJ67_02985 or msa:Mycsm_05052 or lmf:LMOf2365_2806 or spoa:EQM13_17665 or lmf:LMOf2365_1413

trehalose degradation I (low osmolarity)
1. R06113, EC 3.2.1.122, 3.2.1.93
   H2O + Trehalose 6-phosphate <=> beta-D-Glucose + beta-D-Glucose 6-phosphate  (cytosol)
   Genes: lmf:LMOf2365_0879 or lmf:LMOf2365_1271

Cyanoamino acid metabolism
1. (R)-Prunasin beta-D-glucohydrolase, EC 3.2.1.118
   H2O + (R)-Prunasin <=> Mandelonitrile + ALPHA-D-GLUCOSE  (cytosol)
   Genes: lmf:LMOf2365_1753 or lmf:LMOf2365_2772 or noa:BKM31_32915 or lmf:LMOf2365_0388 or now:GBF35_11770
2. amygdalin beta-glucosidase, EC 3.2.1.117
   (R)-Prunasin + ALPHA-D-GLUCOSE <=> (R)-Amygdalin + H2O  (cytosol)
   Genes: lmf:LMOf2365_1753 or lmf:LMOf2365_2772 or noa:BKM31_32915 or lmf:LMOf2365_0388 or now:GBF35_11770

Phenylpropanoid biosynthesis
1. Beta-D-Glucosyl-2-Coumarinate Glucohydrolase, EC 3.2.1.21
   beta-D-Glucosyl-2-coumarinate + H2O <=> 2-Coumarinate + beta-D-Glucose  (cytosol)
   Genes: lmf:LMOf2365_1753 or lmf:LMOf2365_2772 or noa:BKM31_32915 or lmf:LMOf2365_0388 or now:GBF35_11770
2. S-Adenosyl-L-Methionine:Caffeoyl-Coa 3-O-Methyltransferase, EC 2.1.1.104
   5-Hydroxyferuloyl-CoA + S-Adenosyl-L-methionine <=> Sinapoyl-CoA + S-Adenosyl-homocysteine + H+  (cytosol)
   Genes: bce:BC4378

Lipopolysaccharide biosynthesis
1. CTP:3-deoxy-D-manno-octulosonate cytidylyltransferase, EC 2.7.7.38
   KDO + CTP => CMP-KDO + PPi + H+  (cytosol)
   Genes: lyj:FKV23_08795
2. Udp-2,3-Bis(3-Hydroxytetradecanoyl)Glucosamine:2,3-Bis-(3-Hydroxytetradecanoyl)-Alpha-D-Glucosaminyl-1-Phosphate 2,3-Bis(3-Hydroxytetradecanoyl)-Glucosaminyltransferase, EC 2.4.1.182
   UDP-2,3-bis(3-hydroxytetradecanoyl)glucosamine + Lipid X <=> Lipid A disaccharide + UDP  (cytosol)
   Genes: bacc:BRDCF_p905

Fluorobenzoate degradation
1. 5-fluoromuconolactone lactonohydrolase, EC 3.1.1.45
   5-Fluoromuconolactone + H2O <=> F- + 2 H+ + Maleylacetate  (cytosol)
   Genes: chiz:HQ393_15120 or llu:AKJ09_01258
2. 4-fluoromuconolactone lactonohydrolase, EC 3.1.1.45
   4-Fluoromuconolactone + H2O <=> 2 H+ + F- + Maleylacetate  (cytosol)
   Genes: chiz:HQ393_15120 or llu:AKJ09_01258

Toluene degradation
1. Dienelactone Hydrolase, EC 3.1.1.45
   2-Chloro-5-methyl-cis-dienelactone + H2O <=> 2-Chloro-5-methylmaleylacetate + H+  (cytosol)
   Genes: chiz:HQ393_15120 or llu:AKJ09_01258
2. Dienelactone Hydrolase, EC 3.1.1.45
   3-Chloro-2-methylmaleylacetate + H+ => 3-Chloro-2-methyldienelactone + H2O  (cytosol)
   Genes: chiz:HQ393_15120 or llu:AKJ09_01258

Synthesis and degradation of ketone bodies
1. Hydroxymethylglutaryl Coa Synthase, Mitochondrial, EC 2.3.3.10, 4.1.3.5
   Acetoacetyl-CoA + H2O + Acetyl-CoA => CoA + H+ + HMG-CoA  (cytosol)
   Genes: lmf:LMOf2365_1434

unsaturated, even numbered fatty acid beta-oxidation
1. Atech2, EC 4.2.1.119, 4.2.1.17, 4.2.1.55
   3-Hydroxybutanoyl-CoA <=> H2O + Crotonyl-CoA  (cytosol)
   Genes: dex:HWD60_13890

Polyketide sugar unit biosynthesis
1. S-Adenosyl-L-Methionine:Dtdp-3-Amino-3,4,6-Trideoxy-Alpha-D-Glucopyranose 3-N,N-Dimethyltransferase, EC 2.1.1.234
   dTDP-3-amino-3,4,6-trideoxy-alpha-D-glucose + 2 S-Adenosyl-L-methionine => dTDP-alpha-D-desosamine + 2 S-Adenosyl-homocysteine + 2 H+  (cytosol)
   Genes: acti:UA75_17810

Isoflavonoid biosynthesis
1. 2',7-dihydroxy-4',5'-methylenedioxyisoflavone reductase, EC 1.3.1.45
   Vestitone + NADP <=> 2'-Hydroformononetin + NADPH + 2 H+  (cytosol)
   Genes: vni:VIBNI_A1944

pyruvate fermentation to acetate and lactate I
1. Pyruvate Dehydrogenase, EC 1.2.1.-, 1.2.1.M10, 1.2.4.1
   NAD + CoA + Pyruvate <=> NADH + CO2 + Acetyl-CoA  (cytosol)
   Genes: lmoq:LM6179_1372 or lmf:LMOf2365_1075 or lmf:LMOf2365_1073 or lmf:LMOf2365_1388 or lmoe:BN418_1273 or ppan:ESD82_08245

Aminoacyl-tRNA biosynthesis
1. Glu-Trna(Gln):L-Glutamine Amido-Ligase(Adp-Forming), EC 6.3.5.7
   Glu-tRNA(Gln) + H2O + ATP + L-Glutamine <=> Gln-tRNA(Gln) + ADP + Phosphate + L-Glutamate + H+  (cytosol)
   Genes: lmf:LMOf2365_1780 or lmo:lmo1756 or lmf:LMOf2365_1779
2. Asp-tRNA(Asn):L-glutamine amido-ligase (ADP-forming), EC 6.3.5.6
   Asn-tRNA(Asn) + ADP + Phosphate + L-Glutamate + 2 H+ <=> Asp-tRNA(Asn) + H2O + ATP + L-Glutamine  (cytosol)
   Genes: lmf:LMOf2365_1780 or lmo:lmo1756 or lmf:LMOf2365_1779

D-Arginine and D-ornithine metabolism
1. D-Arginine:2-oxoglutarate aminotransferase, EC 2.6.1.21
   D-Arginine + 2-Oxo acid <=> 2-Oxo-5-guanidinopentanoate + D-Amino acid  (cytosol)
   Genes: lmf:LMOf2365_1641
2. D-Ornithine:2-oxoglutarate aminotransferase, EC 2.6.1.21
   D-Ornithine + 2-Oxo acid <=> 2-Oxo-5-aminovalerate + D-Amino acid  (cytosol)
   Genes: lmf:LMOf2365_1641

Lysine degradation
1. D-Lysine:2-oxocarboxylate aminotransferase, EC 2.6.1.21
   D-Lysine + 2-Oxo acid <=> 2-Oxo-6-aminocaproate + D-Amino acid  (cytosol)
   Genes: lmf:LMOf2365_1641
2. glutarate-semialdehyde:NAD+ oxidoreductase, EC 1.2.1.20
   5-Oxopentanoate + H2O + NAD <=> Glutarate + NADH + 2 H+  (cytosol)
   Genes: lmf:LMOf2365_0935

Naphthalene degradation
1. Alcohol:Nad+ Oxidoreductase, EC 1.1.1.1
   (2-Naphthyl)methanol + NAD <=> 2-Naphthaldehyde + NADH + H+  (cytosol)
   Genes: btw:BF38_4662 or reh:H16_B1699 or lmf:LMOf2365_1656
2. 1-Hydroxymethylnaphthalene:Nad+ Oxidoreductase, EC 1.1.1.1
   1-Naphthalenemethanol + NAD <=> 1-Naphthaldehyde + NADH + H+  (cytosol)
   Genes: btw:BF38_4662 or reh:H16_B1699 or lmf:LMOf2365_1656

Retinol metabolism
1. Retinol Dehydrogenase, EC 1.1.1.1, 1.1.1.105
   Retinol + NAD <=> Retinal + NADH + H+  (cytosol)
   Genes: btw:BF38_4662 or reh:H16_B1699

Sphingolipid metabolism
1. Sulfatide sulfohydrolase, EC 3.1.6.1, 3.1.6.8
   Sulfatide + H2O <=> Cerebroside + Sulfate + H+  (cytosol)
   Genes: vir:X953_15095

Ether lipid metabolism
1. Plasmenylethanolamine ethanolamine phosphohydrolase, EC 3.1.4.3
   Plasmenylethanolamine + H2O <=> 1-Alkenyl-2-acylglycerol + H+ + Phosphoethanolamine  (cytosol)
   Genes: lmox:AX24_13635
2. R07385, EC 3.1.4.4
   H2O + Plasmenylethanolamine <=> 2-Acyl-1-(1-alkenyl)-sn-glycero-3-phosphate + H+ + Aminoethanol  (cytosol)
   Genes: pprf:DPRO_1097

Lipoic acid metabolism
1. ATP:lipoate adenylyltransferase, EC 2.7.7.63
   (R)-Lipoic acid + ATP => PPi + Lipoyl-AMP  (cytosol)
   Genes: lmf:LMOf2365_0952 or psel:GM415_17345 or lmf:LMOf2365_0788
2. rxn07585, EC 2.7.7.63
   Lipoyl-AMP + Apoprotein <=> Protein N6-(lipoyl)lysine + AMP + 2 H+  (cytosol)
   Genes: lmf:LMOf2365_0952 or psel:GM415_17345 or lmf:LMOf2365_0788

Phosphonate and phosphinate metabolism
1. acetyl-CoA:demethylphosphinothricin N-acetyltransferase, EC 2.3.1.-, 2.3.1.183
   Demethylphosphinothricin + Acetyl-CoA <=> N-Adpt + CoA + H+  (cytosol)
   Genes: saly:E8E00_06170

Caprolactam degradation
1. epsilon-Caprolactone lactonohydrolase, EC 3.1.1.-, 3.1.1.17
   2-Oxepanone + H2O => 6-Hydroxyhexanoate + H+  (cytosol)
   Genes: dsu:Dsui_1821 or brc:BCCGELA001_30945 or lmoi:VV02_16325
2. N-cyclohexylformamide hydro-lyase, EC 4.2.1.103
   N-Cyclohexylformamide + H+ <=> Cyclohexyl isocyanide + H2O  (cytosol)
   Genes: mmr:Mmar10_2904

Biosynthesis of siderophore group nonribosomal peptides
1. Isochorismate pyruvate-hydrolase, EC 3.3.2.1
   H2O + Isochorismate <=> 2,3-Dihydroxy-2,3-dihydrobenzoate + Pyruvate  (cytosol)
   Genes: plul:FOB45_02180

citrate lyase activation
1. Atp:3'-Dephospho-Coa 5-Triphosphoribosyltransferase, EC 2.4.2.52, 2.7.8.25
   Dephospho-CoA + ATP <=> 2'-(5''-triphosphoribosyl)-3'-dephospho-CoA + Adenine  (cytosol)
   Genes: auh:AWM75_07060

Carbon fixation pathways in prokaryotes
1. Propanoyl-Coa:Nadp+ 2-Oxidoreductase, Nucleus, EC 1.3.1.-, 1.3.1.84
   NADP + Propionyl-CoA <=> NADPH + H+ + Acrylyl-CoA  (cytosol)
   Genes: lmf:LMOf2365_0791

cyanate degradation
1. Carbonic acid hydro-lyase, EC 4.2.1.1
   H+ + H2CO3 <=> H2O + CO2  (cytosol)
   Genes: alg:AQULUS_11450 or lmf:LMOf2365_0827 or asip:AQUSIP_11000

superpathway of cytosolic glycolysis (plants), pyruvate dehydrogenase and TCA cycle
1. 2-Oxoglutarate dehydrogenase complex, EC 1.2.1.M9, 1.2.4.2, 1.8.1.4
   NAD + CoA + 2-Oxoglutarate <=> NADH + CO2 + Succinyl-CoA  (cytosol)
   Genes: lmf:LMOf2365_1388 or lmoe:BN418_1273

enterobacterial common antigen biosynthesis
1. Udp-N-Acetyl-D-Glucosamine:Undecaprenyl-Phosphate N-Acetyl-D-Glucosamine Phosphotransferase, EC 2.7.8.33
   UDP-N-acetylglucosamine + Undecaprenylphosphate <=> Undecaprenyl diphospho N-acetyl-glucosamine + UMP  (cytosol)
   Genes: lmf:LMOf2365_0979 or lmf:LMOf2365_2492

superpathway of seleno-compound metabolism
1. O3-Acetyl-L-serine acetate-lyase (adding hydrogen sulfide), EC 2.5.1.47
   O-Acetyl-L-serine + Selenide <=> Acetate + Selenocysteine  (cytosol)
   Genes: lmf:LMOf2365_0234

beta-alanine biosynthesis II
1. Propionate--Coa Ligase, EC 6.2.1.1, 6.2.1.17
   ATP + CoA + Propionate => PPi + AMP + H+ + Propionyl-CoA  (cytosol)
   Genes: lmf:LMOf2365_2700 or llm:llmg_0627

Arachidonic acid metabolism
1. Glutathione: 15-HPETE oxidoreductase, EC 1.11.1.9
   15(S)-HPETE + 2 GSH => 15(S)-HETE + H2O + Oxidized glutathione  (cytosol)
   Genes: lmf:LMOf2365_1004
2. Glutathione: 5-HPETE oxidoreductase, EC 1.11.1.9
   5(S)-HPETE + 2 GSH => 5-HETE + H2O + Oxidized glutathione  (cytosol)
   Genes: lmf:LMOf2365_1004

base-degraded thiamine salvage
1. 4-amino-5-aminomethyl-2-methylpyrimidine aminohydrolase, EC 3.5.99.2
   NH3 + Toxopyrimidine => (4-amino-2-methylpyrimidin-5-yl)methanaminium + H2O + H+  (cytosol)
   Genes: lmf:LMOf2365_0333

Glycosphingolipid biosynthesis - ganglio series
1. N-Acetyl-D-galactosaminyl-(N-acetylneuraminyl)-D-galactosyl-D- glucosylceramide N-acetylhexosaminohydrolase, EC 3.2.1.52
   GM2 + H2O <=> N-Acetyl-beta-D-galactosamine + GM3  (cytosol)
   Genes: pmuc:ING2E5A_2261

nitrite-dependent anaerobic methane oxidation
1. R09996
   2 NO <=> O2 + N2  (cytosol)

nitrate reduction V (assimilatory)
1. Nitrite reductase (NAD(P)H), EC 1.7.1.4
   3 NADH-P-OR-NOP + 4 H+ + Nitrite <=> 3 NAD(P)+ + 2 H2O + NH3  (cytosol)

superpathway of fatty acid biosynthesis initiation (E. coli)
1. Malonyl-[Acyl-Carrier-Protein] Carboxy-Lyase, EC 2.3.1.-, 2.3.1.41, 4.1.1.-
   Malonyl-acyl-carrierprotein- <=> CO2 + Acetyl-ACP  (cytosol)

poly(ribitol phosphate) wall teichoic acid biosynthesis I (B. subtilis)
1. Udp-N-Acetyl-D-Mannosamine:N-Acetyl-Beta-D-Glucosaminyldiphosphoundecaprenol Beta-1,4-N-Acetylmannosaminyltransferase, EC 2.4.1.187
   Undecaprenyl diphospho N-acetyl-glucosamine + UDP-N-acetyl-D-mannosamine <=> N-Acetyl-beta-D-mannosaminyl-1,4-N-acetyl-D- glucosaminyldiphosphoundecaprenol + UDP  (cytosol)

rubber biosynthesis
1. Farnesyl Diphosphate:Isopentenyl Diphosphate Farnesyl Cistransferase, EC 2.5.1.-
   Isopentenyldiphosphate + Farnesyldiphosphate => trans,trans,cis-Geranylgeranyl diphosphate + PPi + H+  (cytosol)

Bisphenol degradation
1. aryl-ester hydrolase, EC 3.1.1.-, 3.1.1.2
   4-Hydroxyphenylacetate + H2O <=> Acetate + Quinol  (cytosol)

L-lysine biosynthesis I
1. L-Aspartate-4-Semialdehyde Hydro-Lyase (Adding Pyruvate And Cyclizing), EC 4.2.1.52
   Pyruvate + L-Aspartate4-semialdehyde => Dihydrodipicolinate + 2 H2O + H+  (cytosol)

L-methionine biosynthesis IV (archaea)
1. rxn41427_c, EC 2.8.1.m
   3 H+ + H2S + L-Aspartate4-semialdehyde + 2 Reduced-ferredoxins <=> H2O + Homocysteine + 2 Oxidized-ferredoxins  (cytosol)

4-aminophenol degradation
1. benzene-1,4-diol synthase, EC 3.5.4.-
   H2O + H+ + p-Aminophenol <=> NH3 + Quinol  (cytosol)

assimilatory sulfate reduction II
1. SULFITE-REDUCTASE-FERREDOXIN-RXN, EC 1.8.7.1
   3 H2O + H2S + 6 Oxidized-ferredoxins <=> 6 H+ + Sulfite + 6 Reduced-ferredoxins  (cytosol)

nitrate reduction I (denitrification)
1. Trans-Rxn0-239.Cp
   Nitrite [extracellular] + Nitrate [extracellular] <=> Nitrite [cytosol] + Nitrate [cytosol]

iron reduction and absorption
1. RXN-9458.ce
   2 Fe2+ [extracellular] <=> 2 Fe2+ [cytosol]

hydrogen production I
1. bifurcating [FeFe] hydrogenase, EC 1.12.1.4
   NAD + 2 H2 + 2 Oxidized-ferredoxins <=> NADH + 3 H+ + 2 Reduced-ferredoxins  (cytosol)